AGORA2 Streptococcus mutans TCI 138: genome-scale metabolic model of Streptococcus mutans TCI 138 (version 2.01)
AGORA2 reconstructs the metabolism of human-associated microbes: drafts from KBase/ModelSEED refined with the DEMETER pipeline (Heinken et al. 2023, PMID 36658342).

The model has 1352 reactions, 1303 metabolites and 802 genes. Metabolites by compartment: cytosol 1149, extracellular space 154.

Subsystems (reactions, genes):
- Exchange/demand reaction: 166, 117
- Transport, extracellular: 145, 95
- Glycerophospholipid metabolism: 130, 37
- Fatty acid synthesis: 97, 5
- Cell wall biosynthesis: 60, 35
- Nucleotide interconversion: 49, 46
- Glycolysis/gluconeogenesis: 32, 52
- Folate metabolism: 27, 28
- Xenobiotics metabolism: 27, 17
- Valine, leucine, and isoleucine metabolism: 25, 22
- Methionine and cysteine metabolism: 25, 28
- Pyrimidine synthesis: 23, 28
- Arginine and proline metabolism: 21, 23
- Starch and sucrose metabolism: 20, 13
- Ubiquinone and other terpenoid-quinone biosynthesis: 18, 0
- Peptide metabolism: 18, 3
- Pyruvate metabolism: 16, 28
- Purine catabolism: 15, 17
- Flavonoid, isoflavonoid, and polyphenol metabolism: 15, 11
- Histidine metabolism: 15, 23
- Tryptophan metabolism: 14, 12
- Pyrimidine catabolism: 14, 14
- Pentose phosphate pathway: 14, 20
- Fructose and mannose metabolism: 14, 23
- NAD metabolism: 14, 15
- Vitamin B12 metabolism: 13, 3
- Glycine, serine, alanine, and threonine metabolism: 13, 23
- Aminosugar metabolism: 12, 21
- Reactions with no subsystem: 12, 14
- Phenylalanine metabolism: 12, 20
- CoA synthesis: 11, 12
- Galactose metabolism: 11, 18
- Plant polysaccharide degradation: 11, 6
- Lysine metabolism: 11, 10
- Purine synthesis: 11, 17
- Pentose and glucuronate interconversions: 10, 14
- Fatty acid oxidation: 10, 7
- Citric acid cycle: 10, 11
- Propanoate metabolism: 8, 15
- Alanine and aspartate metabolism: 8, 13
- Vitamin B6 metabolism: 7, 8
- Urea cycle: 7, 8
- Heme synthesis: 7, 2
- Squalene and cholesterol synthesis: 7, 15
- Sulfur metabolism: 6, 7
- Terpenoid backbone biosynthesis: 6, 3
- Vitamin B2 metabolism: 6, 12
- Glutamate metabolism: 6, 10
- Miscellaneous: 6, 10
- Inositol phosphate metabolism: 6, 6
- Tyrosine metabolism: 5, 13
- Beta-alanine metabolism: 5, 9
- Butanoate metabolism: 5, 9
- Glutathione metabolism: 5, 7
- O-glycan degradation: 5, 2
- Thiamine metabolism: 5, 7
- Nucleotide salvage pathway: 4, 7
- N-glycan degradation: 4, 2
- Drug metabolism: 4, 3
- Nucleotide sugar metabolism: 4, 9
- Cholesterol metabolism: 4, 3
- Lipopolysaccharide biosynthesis: 4, 6
- Vitamin A metabolism: 4, 5
- Unassigned: 4, 9
- Sphingolipid metabolism: 3, 1
- Ascorbate and aldarate metabolism: 3, 4
- Tetrahydrobiopterin metabolism: 3, 3
- Benzoate degradation: 2, 3
- Zeatin biosynthesis: 2, 2
- Aminobenzoate degradation: 2, 2
- Atrazine degradation: 2, 2
- C5-branched dibasic acid metabolism: 2, 3
- Methane metabolism: 2, 2
- Glyoxylate and dicarboxylate metabolism: 2, 2
- Bile acid metabolism: 2, 3
- tRNA Charging: 2, 1
- Histone phosphorylation: 2, 6
- Limonene and pinene degradation: 2, 2
- ROS detoxification: 2, 3
- Taurine and hypotaurine metabolism: 2, 2
- Steroid metabolism: 1, 1
- Biotin metabolism: 1, 4
- Toluene degradation: 1, 1
- Geraniol degradation: 1, 2
- Biosynthesis of siderophore group nonribosomal peptides: 1, 2
- Primary amine metabolism: 1, 2
- Cyanoamino acid metabolism: 1, 2
- Oxidative phosphorylation: 1, 2
- Lipoate metabolism: 1, 1
- Carbon fixation in photosynthetic organisms: 1, 1
- Selenoamino acid metabolism: 1, 2
- Others: 1, 3
- CoA catabolism: 1, 1
- Bile acid synthesis: 1, 2